Lipoic acid metabolism in Glaciecola nitratireducens (strain JCM 12485 / KCTC 12276 / FR1064)
Subsystem of Path2Models BMID000000141730, a genome-scale metabolic model of Glaciecola nitratireducens (strain JCM 12485 / KCTC 12276 / FR1064). It holds 4 reactions and 2 genes.
The model assigns no subsystems; reactions are grouped by the KEGG pathway of their KEGG reaction, so a group may be only a fragment of its pathway. Arrows are two-way because the pipeline did not curate directions.

reaction | equation | compartment | EC | gene rule | PMID
MNXR60506_i: protein N6-(octanoyl)lysine:sulfur sulfurtransferase | 2 5'-deoxyadenosine + 2 L-methionine zwitterion + a [lipoyl-carrier protein] N6-lipoyl-L-lysine <-> 2 S-adenosyl-L-methionine + Protein N6-(octanoyl)lysine + 2 a sulfur acceptor | intracellular | 2.8.1.8 | GNIT_2088 | -
MNXR48828_i: octanoyl-[acp]:protein N6-octanoyltransferase | apoprotein + octanoyl-[acyl-carrier protein] <-> Protein N6-(octanoyl)lysine + holo-[acyl-carrier protein] | intracellular | 2.3.1.181 | GNIT_2087 | -
MNXR60508_i: lipoyl-[acp]:protein N6-lipoyltransferase | holo-[acyl-carrier protein] + a [lipoyl-carrier protein] N6-lipoyl-L-lysine <-> Lipoyl-[acp] + apoprotein | intracellular | 2.3.1.181 | GNIT_2087 | -
MNXR60507_i: octanoyl-[acp]:sulfur sulfurtransferase | 2 5'-deoxyadenosine + 2 L-methionine zwitterion + Lipoyl-[acp] <-> 2 S-adenosyl-L-methionine + 2 a sulfur acceptor + octanoyl-[acyl-carrier protein] | intracellular | 2.8.1.8 | GNIT_2088 | -

Genes: GNIT_2088, GNIT_2087